Path2Models BMID000000142158: Carbon fixation in photosynthetic organisms
Organism: Meiothermus ruber (strain ATCC 35948 / DSM 1279 / VKM B-1258 / 21)
20 reactions and 14 genes.
The model assigns no subsystems; reactions are grouped by the KEGG pathway of their KEGG reaction, so a group may be only a fragment of its pathway. Arrows are two-way because the pipeline did not curate directions.

reaction | equation | compartment | EC | gene rule | PMID
ATP:3-phospho-D-glycerate 1-phosphotransferase | 3-phosphonato-D-glyceroyl phosphate(4-) + ADP ⇌ 3-phospho-D-glycerate + ATP | intracellular | 2.7.2.3 | MetaCyc_GI6U_966_MONOMER | -
3-phospho-D-glycerate carboxy-lyase (dimerizing; D-ribulose-1,5-bisphosphate-forming) | 2 H(+) + 2 3-phospho-D-glycerate ⇌ D-ribulose 1,5-bisphosphate(4-) + CO(2) + H2O | intracellular | 4.1.1.39 | MetaCyc_GI6U_920_MONOMER | -
ATP:oxaloacetate carboxy-lyase (transphosphorylating;phosphoenolpyruvate-forming) | CO(2) + ADP + phosphoenolpyruvate ⇌ ATP + oxaloacetate | intracellular | 4.1.1.49 | - | -
(S)-malate:NADP+ oxidoreductase | H(+) + oxaloacetate + NADPH ⇌ NADP(+) + (S)-malate | intracellular | 1.1.1.299, 1.1.1.82 | MetaCyc_GI6U_2505_MONOMER or MetaCyc_GI6U_1000_MONOMER | -
(S)-malate:NAD+ oxidoreductase (decarboxylating) | NAD(+) + (S)-malate ⇌ NADH(2-) + CO(2) + pyruvate | intracellular | 1.1.1.38, 1.1.1.39, 1.1.1.40, 4.1.1.3 | MetaCyc_GI6U_2505_MONOMER | -
(S)-Malate:NADP+ oxidoreductase(oxaloacetate-decarboxylating) | CO(2) + pyruvate + NADPH ⇌ NADP(+) + (S)-malate | intracellular | 1.1.1.38, 1.1.1.39, 1.1.1.40, 4.1.1.3 | MetaCyc_GI6U_2505_MONOMER or MetaCyc_GI6U_1001_MONOMER | -
(S)-malate:NAD+ oxidoreductase | H(+) + NADH(2-) + oxaloacetate ⇌ NAD(+) + (S)-malate | intracellular | 1.1.1.299, 1.1.1.37, 1.1.1.38 | MetaCyc_GI6U_2608_MONOMER | -
D-glyceraldehyde-3-phosphate:NAD+ oxidoreductase (phosphorylating) | H(+) + NADH(2-) + 3-phosphonato-D-glyceroyl phosphate(4-) ⇌ D-glyceraldehyde 3-phosphate + NAD(+) + phosphate | intracellular | 1.2.1.12, 1.2.1.13, 1.2.1.59 | MetaCyc_GI6U_967_MONOMER | -
D-glyceraldehyde-3-phosphate aldose-ketose-isomerase | glycerone phosphate ⇌ D-glyceraldehyde 3-phosphate | intracellular | 5.3.1.1 | MetaCyc_GI6U_1556_MONOMER | -
D-fructose-1,6-bisphosphate D-glyceraldehyde-3-phosphate-lyase (glycerone-phosphate-forming) | D-fructofuranose 1,6-bisphosphate(4-) ⇌ D-glyceraldehyde 3-phosphate + glycerone phosphate | intracellular | 4.1.2.13 | MetaCyc_GI6U_2924_MONOMER | -
D-Fructose 6-phosphate:D-glyceraldehyde-3-phosphate glycolaldehyde transferase | D-xylulose 5-phosphate(2-) + D-erythrose 4-phosphate(2-) ⇌ D-glyceraldehyde 3-phosphate + beta-D-fructofuranose 6-phosphate(2-) | intracellular | 2.2.1.1 | MetaCyc_GI6U_1871_MONOMER | -
Sedoheptulose-7-phosphate:D-glyceraldehyde-3-phosphate glycolaldehyde transferase | sedoheptulose 7-phosphate(2-) + D-glyceraldehyde 3-phosphate ⇌ D-xylulose 5-phosphate(2-) + D-ribose 5-phosphate | intracellular | 2.2.1.1 | MetaCyc_GI6U_1871_MONOMER | -
D-ribose-5-phosphate aldose-ketose-isomerase | D-ribulose 5-phosphate(2-) ⇌ D-ribose 5-phosphate | intracellular | 5.3.1.20, 5.3.1.6 | MetaCyc_GI6U_1380_MONOMER | -
D-Ribulose-5-phosphate 3-epimerase | D-xylulose 5-phosphate(2-) ⇌ D-ribulose 5-phosphate(2-) | intracellular | 5.1.3.1 | MetaCyc_GI6U_2925_MONOMER | -
ATP:D-ribulose-5-phosphate 1-phosphotransferase | H(+) + D-ribulose 1,5-bisphosphate(4-) + ADP ⇌ D-ribulose 5-phosphate(2-) + ATP | intracellular | 2.7.1.19 | - | -
D-glyceraldehyde-3-phosphate:NADP+ oxidoreductase (phosphorylating) | H(+) + 3-phosphonato-D-glyceroyl phosphate(4-) + NADPH ⇌ NADP(+) + D-glyceraldehyde 3-phosphate + phosphate | intracellular | 1.2.1.13, 1.2.1.59 | MetaCyc_GI6U_967_MONOMER | -
D-Fructose-1,6-bisphosphate 1-phosphohydrolase | H2O + D-fructofuranose 1,6-bisphosphate(4-) ⇌ beta-D-fructofuranose 6-phosphate(2-) + phosphate | intracellular | 3.1.3.11 | MetaCyc_GI6U_1679_MONOMER | -
Sedoheptulose 1,7-bisphosphate D-glyceraldehyde-3-phosphate-lyase | D-erythrose 4-phosphate(2-) + glycerone phosphate ⇌ sedoheptulose 1,7-bisphosphate(4-) | intracellular | 4.1.2.-, 4.1.2.13 | MetaCyc_GI6U_2924_MONOMER | -
Sedoheptulose 1,7-bisphosphate 1-phosphohydrolase | sedoheptulose 7-phosphate(2-) + phosphate ⇌ sedoheptulose 1,7-bisphosphate(4-) + H2O | intracellular | 3.1.3.11, 3.1.3.37 | MetaCyc_GI6U_1679_MONOMER | -
L-Aspartate:2-oxoglutarate aminotransferase | oxaloacetate + L-glutamate ⇌ 2-oxoglutarate + L-aspartate(1-) | intracellular | 2.6.1.1 | MetaCyc_GI6U_2453_MONOMER | -

Genes: MetaCyc_GI6U_966_MONOMER, MetaCyc_GI6U_920_MONOMER, MetaCyc_GI6U_1556_MONOMER, MetaCyc_GI6U_2505_MONOMER, MetaCyc_GI6U_1000_MONOMER, MetaCyc_GI6U_2453_MONOMER, MetaCyc_GI6U_1380_MONOMER, MetaCyc_GI6U_2925_MONOMER, MetaCyc_GI6U_2924_MONOMER, MetaCyc_GI6U_1679_MONOMER, MetaCyc_GI6U_1001_MONOMER, MetaCyc_GI6U_1871_MONOMER, MetaCyc_GI6U_967_MONOMER, MetaCyc_GI6U_2608_MONOMER